Lactobacillus rhamnosus strain LRB (Tjmoutinho/Lactobacillus): genome-scale metabolic model of Lacticaseibacillus rhamnosus
File 47715.206.xml in the GitHub repository Tjmoutinho/Lactobacillus.

The model has 1117 reactions, 1171 metabolites and 645 genes. Metabolites by compartment: cytosol 1067, extracellular 104.
The model file names no subsystems; reactions are grouped by the subsystem or pathway that their identifiers have in BiGG, VMH, KEGG or MetaCyc, so a group may be only a fragment of its pathway.

Subsystems (reactions, genes):
- Reactions with no subsystem: 299, 229
- Transport: 109, 117
- Exchange and demand reactions: 105, 0
- Purine metabolism: 52, 39
- Pyrimidine metabolism: 45, 37
- Glycolysis / Gluconeogenesis: 23, 38
- Glycine, serine and threonine metabolism: 20, 21
- Pentose phosphate pathway: 18, 25
- Galactose metabolism: 17, 34
- Histidine metabolism: 15, 16
- Amino sugar and nucleotide sugar metabolism: 15, 20
- Pentose and glucuronate interconversions: 14, 18
- Porphyrin and chlorophyll metabolism: 14, 3
- Starch and sucrose metabolism: 12, 13
- Arginine and proline metabolism: 12, 9
- Alanine, aspartate and glutamate metabolism: 12, 14
- Fatty acid biosynthesis: 12, 5
- One carbon pool by folate: 11, 8
- Pantothenate and CoA biosynthesis: 10, 7
- Glycerophospholipid metabolism: 10, 9
- Pyruvate metabolism: 10, 20
- Fructose and mannose metabolism: 10, 18
- Nicotinate and nicotinamide metabolism: 10, 9
- Terpenoid backbone biosynthesis: 9, 10
- Cysteine and methionine metabolism: 9, 12
- Streptomycin biosynthesis: 8, 13
- Lysine biosynthesis: 8, 6
- Propanoate metabolism: 8, 11
- Glyoxylate and dicarboxylate metabolism: 8, 8
- Peptidoglycan biosynthesis: 7, 5
- Thiamine metabolism: 7, 9
- Phenylalanine, tyrosine and tryptophan biosynthesis: 7, 9
- Naphthalene degradation: 7, 4
- Ubiquinone and other terpenoid-quinone biosynthesis: 7, 7
- Primary bile acid biosynthesis: 6, 2
- Vitamin B6 metabolism: 6, 4
- Fatty acid elongation: 6, 1
- Inositol phosphate metabolism: 6, 7
- Anthocyanin biosynthesis: 6, 2
- Glutathione metabolism: 5, 7
- Sphingolipid metabolism: 4, 3
- Atrazine degradation: 4, 2
- Retinol metabolism: 4, 4
- Valine, leucine and isoleucine degradation: 4, 2
- Folate biosynthesis: 4, 2
- Tryptophan metabolism: 4, 3
- Methane metabolism: 3, 6
- Phenylalanine metabolism: 3, 8
- Citrate cycle (TCA cycle): 3, 2
- Glycerolipid metabolism: 3, 6
- Ascorbate and aldarate metabolism: 3, 4
- Taurine and hypotaurine metabolism: 3, 4
- Geraniol degradation: 3, 1
- Riboflavin metabolism: 3, 2
- Carbon fixation in photosynthetic organisms: 3, 4
- Chloroalkane and chloroalkene degradation: 3, 4
- Drug metabolism - cytochrome P450: 3, 3
- Butanoate metabolism: 3, 3
- D-Glutamine and D-glutamate metabolism: 3, 3
- Limonene and pinene degradation: 2, 1
- glycerol-3-phosphate to cytochrome bo oxidase electron transfer: 2, 1
- beta-Alanine metabolism: 2, 3
- Fatty Acid Degradation: 2, 4
- Steroid biosynthesis: 2, 1
- Arachidonic acid metabolism: 2, 1
- Ether lipid metabolism: 2, 1
- Polycyclic aromatic hydrocarbon degradation: 2, 1
- Lysine degradation: 2, 1
- D-Alanine metabolism: 2, 2
- Carotenoid biosynthesis: 2, 2
- Glycosphingolipid biosynthesis - ganglio series: 2, 2
- Benzoate degradation: 2, 2
- long-chain fatty acid activation: 2, 1
- Drug metabolism - other enzymes: 2, 2
- C5-Branched dibasic acid metabolism: 2, 2
- Tyrosine metabolism: 2, 5
- superpathway of chorismate metabolism: 2, 0
- glycine betaine biosynthesis IV (from glycine): 2, 0
- S-adenosyl-L-methionine cycle I: 1, 1
- superpathway of purines degradation in plants: 1, 1
- (aminomethyl)phosphonate degradation: 1, 1
- Phosphonate and phosphinate metabolism: 1, 1
- pyruvate fermentation to opines: 1, 1
- fructan biosynthesis: 1, 2
- glycerol degradation I: 1, 2
- citrate lyase activation: 1, 1
- Clavulanic acid biosynthesis: 1, 1
- Aminobenzoate degradation: 1, 1
- Synthesis and degradation of ketone bodies: 1, 1
- Lipoic acid metabolism: 1, 1
- succinoglycan biosynthesis: 1, 2
- Selenocompound metabolism: 1, 2
- Flavone and flavonol biosynthesis: 1, 1
- rubber biosynthesis: 1, 1
- Nitrogen metabolism: 1, 1
- sophoraflavanone G biosynthesis: 1, 2
- glycerol degradation V: 1, 3
- heterolactic fermentation: 1, 3
- ATP biosynthesis: 1, 5
- Lipopolysaccharide biosynthesis: 1, 1
- superpathway of methylglyoxal degradation: 1, 2
- aerobic respiration I (cytochrome c): 1, 1
- dibenzothiophene desulfurization: 1, 1
- lactose degradation II: 1, 1
- Cyanoamino acid metabolism: 1, 1
- ophiobolin F biosynthesis: 1, 3
- Metabolism of xenobiotics by cytochrome P450: 1, 3
- vicianin bioactivation: 1, 1
- L-lysine biosynthesis V: 1, 1
- superpathway of cytosolic glycolysis (plants), pyruvate dehydrogenase and TCA cycle: 1, 1
- Styrene degradation: 1, 1
- sedoheptulose bisphosphate bypass: 1, 2
- pentose phosphate pathway (oxidative branch) I: 1, 1
- 2'-deoxymugineic acid phytosiderophore biosynthesis: 1, 1
- superpathway of pentose and pentitol degradation: 1, 1
- L-isoleucine degradation I: 1, 0
- poly(ribitol phosphate) wall teichoic acid biosynthesis I (B. subtilis): 1, 0
- L-leucine degradation I: 1, 0
- enterobacterial common antigen biosynthesis: 1, 0

Biomass reaction GramPositiveBiomass auto biomass: 41.2914 ATP + 0.00793966 NAD + 0.00793966 NADP + 0.00793966 CoA + 0.00793966 FAD + 0.00793966 Pyridoxal phosphate + 0.00793966 S-Adenosyl-L-methionine + 0.261005 L-Glutamate + 0.00793966 Heme + 0.00793966 Mn2+ + 0.409331 Glycine + 0.00793966 Zn2+ + 0.267561 L-Alanine + 0.0424026 GTP + 0.323695 L-Lysine + 0.148326 L-Aspartate + 0.00793966 GSH + 0.00793966 Sulfate + 0.193398 L-Arginine + 0.0261242 CTP + 0.261005 L-Glutamine + 0.216753 L-Serine + 0.00793966 TPP + 0.00793966 Cu2+ + 0.113498 L-Methionine + 0.0282247 UTP + 0.00793966 Ca2+ + 0.0544956 L-Tryptophan + 0.176189 L-Phenylalanine + 41.257 H+ + 0.11104 L-Tyrosine + 0.056954 L-Cysteine + 0.00793966 Tetrahydrofolate + 0.00793966 Cl- + 0.34746 L-Leucine + 0.0143025 dATP + 0.00793966 Putrescine + 0.0819482 L-Histidine + 0.161028 L-Proline + 0.148326 L-Asparagine + 0.00793966 Co2+ + 0.307716 L-Valine + 0.186842 L-Threonine + 0.00793966 Calomide + 0.00793966 10-Formyltetrahydrofolate + 0.00793966 K+ + 0.00793966 Riboflavin + 0.0125718 dGTP + 0.00793966 Mg + 0.00793966 Spermidine + 0.270429 L-Isoleucine + 0.00793966 5-Methyltetrahydrofolate + 0.0125718 dCTP + 0.0143025 TTP + 0.00793966 Siroheme + 0.00180606 Bactoprenyl diphosphate + 0.00793966 Fe2+ + 0.00793966 fe3 + 0.00180606 tcam + 0.00793966 ACP + 0.00793966 2-Demethylmenaquinone 8 + 0.00793966 Menaquinone 8 + 0.00858713 phosphatidylethanolamine dioctadecanoyl + 0.00858713 Phosphatidylglycerol dioctadecanoyl + 0.00793966 Ubiquinone-8 + 0.00180606 Peptidoglycan polymer (n subunits) + 0.00180606 glycerol teichoic acid (n=45), linked, unsubstituted + 0.00180606 glycerol teichoic acid (n=45), linked, D-ala substituted + 0.00180606 glycerol teichoic acid (n=45), linked, glucose substituted + 0.00858713 Diisoheptadecanoylphosphatidylethanolamine + 0.00858713 Dianteisoheptadecanoylphosphatidylethanolamine + 0.00858713 Diisoheptadecanoylphosphatidylglycerol + 0.00858713 Dianteisoheptadecanoylphosphatidylglycerol + 0.00180606 Stearoyllipoteichoic acid (n=24), linked, unsubstituted + 0.00180606 Isoheptadecanoyllipoteichoic acid (n=24), linked, unsubstituted + 0.00180606 Anteisoheptadecanoyllipoteichoic acid (n=24), linked, unsubstituted + 0.00180606 Stearoyllipoteichoic acid (n=24), linked, glucose substituted + 0.00180606 Isoheptadecanoyllipoteichoic acid (n=24), linked, glucose substituted + 0.00180606 Anteisoheptadecanoyllipoteichoic acid (n=24), linked, glucose substituted + 0.00180606 Stearoyllipoteichoic acid (n=24), linked, N-acetyl-D-glucosamine + 0.00180606 Isoheptadecanoyllipoteichoic acid (n=24), linked, N-acetyl-D-glucosamine + 0.00180606 Anteisoheptadecanoyllipoteichoic acid (n=24), linked, N-acetyl-D-glucosamine + 0.00180606 Stearoyllipoteichoic acid (n=24), linked, D-alanine substituted + 0.00180606 Isoheptadecanoyllipoteichoic acid (n=24), linked, D-alanine substituted + 0.00180606 Anteisoheptadecanoyllipoteichoic acid (n=24), linked, D-alanine substituted + 0.00858713 Stearoylcardiolipin (B. subtilis) + 0.00858713 Isoheptadecanoylcardiolipin (B. subtilis) + 0.00858713 Anteisoheptadecanoylcardiolipin (B. subtilis) + Protein biosynthesis + DNA replication + RNA transcription => 45.354 H2O + 41.257 ADP + 41.2491 Phosphate + 0.184895 PPi + 0.00793966 Dimethylbenzimidazole + 0.00793966 Cobinamide + Biomass + 0.00793966 apo-ACP + 0.00722423 Peptidoglycan polymer (n-1 subunits)